Glycolysis / Gluconeogenesis - Escherichia coli O157:H7 TW14359 (EHEC)
KEGG pathway etw00010
Organism: Escherichia coli O157:H7 TW14359 (EHEC) (Prokaryotes > Bacteria > Enterobacteria > Escherichia)
Genes are placed on KEGG's reference pathway by orthology. The organism may not use every step.
Class: Metabolism > Carbohydrate metabolism

Glycolysis (Embden-Meyerhof pathway), glucose => pyruvate (module M00001, complete in this genome)
(1) alpha-D-Glucose => alpha-D-Glucose 6-phosphate. ATP + alpha-D-Glucose <=> ADP + alpha-D-Glucose 6-phosphate (R01786, EC 2.7.1.2). Catalysed by glucokinase: glk (ECSP_3338).
(2) alpha-D-Glucose 6-phosphate <=> D-Fructose 6-phosphate (R13199, EC 5.3.1.9). Catalysed by glucose-6-phosphate isomerase: pgi (ECSP_5101).
(3) D-Fructose 6-phosphate => D-Fructose 1,6-bisphosphate. ATP + D-Fructose 6-phosphate <=> ADP + D-Fructose 1,6-bisphosphate (R00756, EC 2.7.1.11). Catalysed by 6-phosphofructokinase 1: pfkA (ECSP_4978); 6-phosphofructokinase 2: pfkB (ECSP_2291).
(4) D-Fructose 1,6-bisphosphate <=> Glycerone phosphate + D-Glyceraldehyde 3-phosphate (R01068, EC 4.1.2.13). Catalysed by fructose-bisphosphate aldolase, class II: fbaA (ECSP_3891), ECSP_5185; fructose-bisphosphate aldolase, class I: fbaB (ECSP_2892).
(5) Glycerone phosphate <=> D-Glyceraldehyde 3-phosphate. D-Glyceraldehyde 3-phosphate <=> Glycerone phosphate (R01015, EC 5.3.1.1). Catalysed by triosephosphate isomerase (TIM): tpiA (ECSP_4982).
(6) D-Glyceraldehyde 3-phosphate <=> 3-Phospho-D-glyceroyl phosphate. D-Glyceraldehyde 3-phosphate + Orthophosphate + NAD+ <=> 3-Phospho-D-glyceroyl phosphate + NADH + H+ (R01061, EC 1.2.1.12). Catalysed by glyceraldehyde 3-phosphate dehydrogenase (phosphorylating): gapC (ECSP_1898), gapA (ECSP_2351).
(7) 3-Phospho-D-glyceroyl phosphate <=> 3-Phospho-D-glycerate. ATP + 3-Phospho-D-glycerate <=> ADP + 3-Phospho-D-glyceroyl phosphate (R01512, EC 2.7.2.3). Catalysed by phosphoglycerate kinase: pgk (ECSP_3892).
(8) 3-Phospho-D-glycerate <=> 2-Phospho-D-glycerate. 2-Phospho-D-glycerate <=> 3-Phospho-D-glycerate (R01518, EC 5.4.2.11, 5.4.2.12). Catalysed by 2,3-bisphosphoglycerate-dependent phosphoglycerate mutase: gpmA (ECSP_0807); 2,3-bisphosphoglycerate-independent phosphoglycerate mutase: gpmI (ECSP_4609); 2,3-bisphosphoglycerate-dependent phosphoglycerate mutase: ytjC (ECSP_5478).
(9) 2-Phospho-D-glycerate <=> Phosphoenolpyruvate. 2-Phospho-D-glycerate <=> Phosphoenolpyruvate + H2O (R00658, EC 4.2.1.11). Catalysed by enolase 1/2/3: eno (ECSP_3731).
(10) Phosphoenolpyruvate => Pyruvate. ATP + Pyruvate <=> ADP + Phosphoenolpyruvate (R00200, EC 2.7.1.40). Catalysed by pyruvate kinase: pykF (ECSP_2243), pykA (ECSP_2428).

Gluconeogenesis, oxaloacetate => fructose-6P (module M00003, complete in this genome)
(1) Oxaloacetate => Phosphoenolpyruvate. ATP + Oxaloacetate <=> ADP + Phosphoenolpyruvate + CO2 (R00341, EC 4.1.1.49). Catalysed by phosphoenolpyruvate carboxykinase (ATP): pck (ECSP_4353).
(2) Phosphoenolpyruvate <=> 2-Phospho-D-glycerate. Reaction R00658 (eno), as in step 9 of module M00001.
(3) 2-Phospho-D-glycerate <=> 3-Phospho-D-glycerate. Reaction R01518 (gpmA, gpmI, ytjC), as in step 8 of module M00001.
(4) 3-Phospho-D-glycerate <=> 3-Phospho-D-glyceroyl phosphate. Reaction R01512 (pgk), as in step 7 of module M00001.
(5) 3-Phospho-D-glyceroyl phosphate <=> D-Glyceraldehyde 3-phosphate. Reaction R01061 (gapC, gapA), as in step 6 of module M00001.
(6) D-Glyceraldehyde 3-phosphate <=> Glycerone phosphate. Reaction R01015 (tpiA), as in step 5 of module M00001.
(7) Glycerone phosphate + D-Glyceraldehyde 3-phosphate <=> D-Fructose 1,6-bisphosphate. Reaction R01068 (fbaA, ECSP_5185, fbaB), as in step 4 of module M00001.
(8) D-Fructose 1,6-bisphosphate => D-Fructose 6-phosphate. D-Fructose 1,6-bisphosphate + H2O <=> D-Fructose 6-phosphate + Orthophosphate (R00762, EC 3.1.3.11). Catalysed by fructose-1,6-bisphosphatase II: yggF (ECSP_3901), glpX (ECSP_4988); fructose-1,6-bisphosphatase I: fbp (ECSP_5332).

Pyruvate oxidation, pyruvate => acetyl-CoA (module M00307, complete in this genome)
(1) Pyruvate + Thiamin diphosphate => 2-(alpha-Hydroxyethyl)thiamine diphosphate. Pyruvate + Thiamin diphosphate <=> 2-(alpha-Hydroxyethyl)thiamine diphosphate + CO2 (R00014, EC 1.2.4.1). Catalysed by pyruvate dehydrogenase E1 component: aceE (ECSP_0115).
(2) 2-(alpha-Hydroxyethyl)thiamine diphosphate + Enzyme N6-(lipoyl)lysine <=> [Dihydrolipoyllysine-residue acetyltransferase] S-acetyldihydrolipoyllysine + Thiamin diphosphate (R03270, EC 1.2.4.1). Catalysed by pyruvate dehydrogenase E1 component: aceE.
(3) [Dihydrolipoyllysine-residue acetyltransferase] S-acetyldihydrolipoyllysine <=> Acetyl-CoA + Enzyme N6-(dihydrolipoyl)lysine. Acetyl-CoA + Enzyme N6-(dihydrolipoyl)lysine <=> CoA + [Dihydrolipoyllysine-residue acetyltransferase] S-acetyldihydrolipoyllysine (R02569, EC 2.3.1.12). Catalysed by pyruvate dehydrogenase E2 component (dihydrolipoyllysine-residue acetyltransferase): aceF (ECSP_0116).
- Alternative to steps 1-3: Pyruvate => Acetyl-CoA. Pyruvate + CoA + NAD+ <=> Acetyl-CoA + CO2 + NADH + H+ (R00209, EC 1.2.1.104). Catalysed by pyruvate dehydrogenase E1 component: aceE; dihydrolipoyl dehydrogenase: lpd (ECSP_0117); pyruvate dehydrogenase E2 component (dihydrolipoyllysine-residue acetyltransferase): aceF. Alternatively: 2 Reduced ferredoxin + Acetyl-CoA + CO2 + 2 H+ <=> 2 Oxidized ferredoxin + Pyruvate + CoA (R01196, EC 1.2.7.1). Catalysed by pyruvate-ferredoxin/flavodoxin oxidoreductase: ydbK (ECSP_1875). Alternatively: Pyruvate + CoA + Oxidized flavodoxin <=> Acetyl-CoA + CO2 + Reduced flavodoxin (R10866, EC 1.2.8.1). Catalysed by pyruvate-ferredoxin/flavodoxin oxidoreductase: ydbK.
(4) Enzyme N6-(dihydrolipoyl)lysine <=> Enzyme N6-(lipoyl)lysine. Enzyme N6-(dihydrolipoyl)lysine + NAD+ <=> Enzyme N6-(lipoyl)lysine + NADH + H+ (R07618, EC 1.8.1.4). Catalysed by dihydrolipoyl dehydrogenase: lpd.

Further reactions
- alpha-D-Glucose <=> beta-D-Glucose (R01602, EC 5.1.3.3). Catalysed by aldose 1-epimerase: galM (ECSP_0809), yihR (ECSP_4935).
- beta-D-Glucose => beta-D-Glucose 6-phosphate. ATP + beta-D-Glucose <=> ADP + beta-D-Glucose 6-phosphate (R01600, EC 2.7.1.2). Catalysed by glucokinase: glk.
- alpha-D-Glucose 6-phosphate <=> beta-D-Glucose 6-phosphate (R02739, EC 5.1.3.15, 5.3.1.9). Catalysed by glucose-6-phosphate 1-epimerase: yeaD (ECSP_2352); glucose-6-phosphate isomerase: pgi.
- alpha-D-Glucose 6-phosphate <=> beta-D-Fructose 6-phosphate (R02740, EC 5.3.1.9). Catalysed by glucose-6-phosphate isomerase: pgi.
- Pyruvate <=> Phosphoenolpyruvate. ATP + Pyruvate + H2O <=> AMP + Phosphoenolpyruvate + Orthophosphate (R00199, EC 2.7.9.2). Catalysed by pyruvate, water dikinase: pps (ECSP_2269).
- Acetate => Acetyl-CoA. ATP + Acetate + CoA <=> AMP + Diphosphate + Acetyl-CoA (R00235, EC 6.2.1.1). Catalysed by acetyl-CoA synthetase: acs (ECSP_5166).
- Acetaldehyde <=> Acetate. Acetaldehyde + NADP+ + H2O <=> Acetate + NADPH + H+ (R00711, EC 1.2.1.-). Catalysed by aldehyde dehydrogenase: aldB (ECSP_4580).
- Ethanol <=> Acetaldehyde. Ethanol + NADP+ <=> Acetaldehyde + NADPH + H+ (R00746, EC 1.1.1.2). Catalysed by alcohol/geraniol dehydrogenase (NADP+): yjgB (ECSP_5365); alcohol dehydrogenase (NADP+): yahK (ECSP_0387).
- Ethanol <=> Acetaldehyde. Ethanol + NAD+ <=> Acetaldehyde + NADH + H+ (R00754, EC 1.1.1.1). Catalysed by S-(hydroxymethyl)glutathione dehydrogenase / alcohol dehydrogenase: frmA (ECSP_0420); alcohol dehydrogenase: eutG (ECSP_3391); acetaldehyde dehydrogenase / alcohol dehydrogenase: adhE (ECSP_1631); alcohol dehydrogenase, propanol-preferring: adhP (ECSP_1962); alcohol dehydrogenase: yiaY (ECSP_4582).
- D-Glucose 1-phosphate => alpha-D-Glucose. D-Glucose 1-phosphate + H2O <=> alpha-D-Glucose + Orthophosphate (R00947, EC 3.1.3.10). Catalysed by glucose-1-phosphatase: agp (ECSP_1172); glucose-1-phosphatase: yihX (ECSP_4941).
- D-Glucose 1-phosphate <=> alpha-D-Glucose 6-phosphate (R00959, EC 5.4.2.2). Catalysed by phosphoglucomutase: pgm (ECSP_0736).
- D-Glucose => alpha-D-Glucose 6-phosphate. Protein N(pi)-phospho-L-histidine + D-Glucose <=> Protein histidine + alpha-D-Glucose 6-phosphate (R02738, EC 2.7.1.199). Catalysed by sugar PTS system EIIA component: crr (ECSP_3365); glucose PTS system EIICB or EIICBA component: ptsG (ECSP_1402); maltose/glucose PTS system EIICB component: malX (ECSP_2185).
- Salicin => Salicin 6-phosphate. Protein N(pi)-phospho-L-histidine + Salicin <=> Protein histidine + Salicin 6-phosphate (R04394, EC 2.7.1.-). Catalysed by beta-glucoside (arbutin/salicin/cellobiose) PTS system EIICB component: ascF (ECSP_3663); sugar PTS system EIIA component: crr.
- Salicin 6-phosphate => beta-D-Glucose 6-phosphate. Salicin 6-phosphate + H2O <=> Salicyl alcohol + beta-D-Glucose 6-phosphate (R05134, EC 3.2.1.86). Catalysed by 6-phospho-beta-glucosidase: chbF (ECSP_2302); 6-phospho-beta-glucosidase: ascB (ECSP_3664), bglA (ECSP_3869).
- Arbutin => Arbutin 6-phosphate. Protein N(pi)-phospho-L-histidine + Arbutin <=> Protein histidine + Arbutin 6-phosphate (R05132, EC 2.7.1.-). Catalysed by beta-glucoside (arbutin/salicin/cellobiose) PTS system EIICB component: ascF; sugar PTS system EIIA component: crr.
- Arbutin 6-phosphate => beta-D-Glucose 6-phosphate. Arbutin 6-phosphate + H2O <=> Hydroquinone + beta-D-Glucose 6-phosphate (R05133, EC 3.2.1.86). Catalysed by 6-phospho-beta-glucosidase: chbF; 6-phospho-beta-glucosidase: ascB, bglA.

Modules complete in this genome
- Glycolysis, core module involving three-carbon compounds (M00002)
- Gluconeogenesis, oxaloacetate => fructose-6P (M00003)
- Glycolysis (Embden-Meyerhof pathway), glucose => pyruvate (M00001)
- Pyruvate oxidation, pyruvate => acetyl-CoA (M00307)
